ecYeastGEM_Std (SysBioChalmers/workshops): Ubiquinone and other terpenoid-quinone biosynthesis
Organism: Saccharomyces cerevisiae S288C
19 reactions and 11 genes.

- 2-hexaprenyl-6-methoxyphenol [mitochondrion] + oxygen [mitochondrion] + 2.8144e-07 prot_O13525 [cytoplasm] + 2.8144e-07 prot_P27680 [cytoplasm] + 2.8144e-07 prot_P27697 [cytoplasm] + 2.8144e-07 prot_P41735 [cytoplasm] + 2.8144e-07 prot_P49017 [cytoplasm] + 2.8144e-07 prot_P53318 [cytoplasm] + 2.8144e-07 prot_Q05779 [cytoplasm] -> 2-hexaprenyl-6-methoxy-1,4-benzoquinone [mitochondrion] + H2O [mitochondrion]. 2-hexaprenyl-6-methoxyphenol monooxygenase (No1), encoded by COQ4 [YDR204W] and COQ8 [YGL119W] and COQ6 [YGR255C] and COQ9 [YLR201C] and COQ5 [YML110C] and COQ3 [YOL096C] and CAT5 [YOR125C].
- 2-hexaprenyl-6-methoxy-1,4-benzoquinone [mitochondrion] + S-adenosyl-L-methionine [mitochondrion] + 3.9683e-05 prot_O13525 [cytoplasm] + 3.9683e-05 prot_P27680 [cytoplasm] + 3.9683e-05 prot_P27697 [cytoplasm] + 3.9683e-05 prot_P41735 [cytoplasm] + 3.9683e-05 prot_P49017 [cytoplasm] + 3.9683e-05 prot_P53318 [cytoplasm] + 3.9683e-05 prot_Q05779 [cytoplasm] -> 2-hexaprenyl-6-methoxy-3-methyl-1,4-benzoquinone [mitochondrion] + H+ [mitochondrion] + S-adenosyl-L-homocysteine [mitochondrion]. 2-hexaprenyl-6-methoxy-1,4-benzoquinone methyltransferase (No1), encoded by COQ4 [YDR204W] and COQ8 [YGL119W] and COQ6 [YGR255C] and COQ9 [YLR201C] and COQ5 [YML110C] and COQ3 [YOL096C] and CAT5 [YOR125C].
- 2-hexaprenyl-6-methoxy-3-methyl-1,4-benzoquinone [mitochondrion] + H+ [mitochondrion] + NADH [mitochondrion] + oxygen [mitochondrion] + 0.00020425 prot_O13525 [cytoplasm] + 0.00020425 prot_P27680 [cytoplasm] + 0.00020425 prot_P27697 [cytoplasm] + 0.00020425 prot_P41735 [cytoplasm] + 0.00020425 prot_P49017 [cytoplasm] + 0.00020425 prot_P53318 [cytoplasm] + 0.00020425 prot_Q05779 [cytoplasm] -> 2-hexaprenyl-5-hydroxy-6-methoxy-3-methyl-1,4-benzoquinone [mitochondrion] + H2O [mitochondrion] + NAD [mitochondrion]. quinone oxidoreductase (No1), encoded by COQ4 [YDR204W] and COQ8 [YGL119W] and COQ6 [YGR255C] and COQ9 [YLR201C] and COQ5 [YML110C] and COQ3 [YOL096C] and CAT5 [YOR125C].
- 2-hexaprenyl-5-hydroxy-6-methoxy-3-methyl-1,4-benzoquinone [mitochondrion] + H+ [mitochondrion] + S-adenosyl-L-methionine [mitochondrion] + 3.9683e-05 prot_O13525 [cytoplasm] + 3.9683e-05 prot_P27680 [cytoplasm] + 3.9683e-05 prot_P27697 [cytoplasm] + 3.9683e-05 prot_P41735 [cytoplasm] + 3.9683e-05 prot_P49017 [cytoplasm] + 3.9683e-05 prot_P53318 [cytoplasm] + 3.9683e-05 prot_Q05779 [cytoplasm] -> S-adenosyl-L-homocysteine [mitochondrion] + ubiquinol-6 [mitochondrion]. hexaprenyldihydroxybenzoate methyltransferase (No1), encoded by COQ4 [YDR204W] and COQ8 [YGL119W] and COQ6 [YGR255C] and COQ9 [YLR201C] and COQ5 [YML110C] and COQ3 [YOL096C] and CAT5 [YOR125C].
- 4-hydroxybenzoate [mitochondrion] + hexaprenyl diphosphate [mitochondrion] + 0.036619 prot_P32378 [cytoplasm] -> 3-hexaprenyl-4-hydroxybenzoic acid [mitochondrion] + diphosphate [mitochondrion]. hydroxybenzoate octaprenyltransferase (No1), encoded by COQ2 [YNR041C].
- 3-hexaprenyl-4,5-dihydroxybenzoic acid [mitochondrion] + S-adenosyl-L-methionine [mitochondrion] + 3.9683e-05 prot_O13525 [cytoplasm] + 3.9683e-05 prot_P27680 [cytoplasm] + 3.9683e-05 prot_P27697 [cytoplasm] + 3.9683e-05 prot_P41735 [cytoplasm] + 3.9683e-05 prot_P49017 [cytoplasm] + 3.9683e-05 prot_P53318 [cytoplasm] + 3.9683e-05 prot_Q05779 [cytoplasm] -> 3-hexaprenyl-4-hydroxy-5-methoxybenzoic acid [mitochondrion] + H+ [mitochondrion] + S-adenosyl-L-homocysteine [mitochondrion]. S-adenosyl-L-methionine:3-hexaprenyl-4,5-dihydroxylate O-methyltransferase (No1), encoded by COQ4 [YDR204W] and COQ8 [YGL119W] and COQ6 [YGR255C] and COQ9 [YLR201C] and COQ5 [YML110C] and COQ3 [YOL096C] and CAT5 [YOR125C].
- 2-oxoadipic acid + L-glutamate -> pmet_r_0018 in the cytoplasm. 2-aminoadipate transaminase (arm), encoded by YER152C or ARO8 [YGL202W] or BNA3 [YJL060W].
- pmet_r_0018 + 1.8038e-07 prot_P10356 -> 2-oxoglutarate + L-2-aminoadipate in the cytoplasm. 2-aminoadipate transaminase (No1), encoded by YER152C.
- 2-oxoglutarate + L-phenylalanine + 2.3148e-07 prot_P53090 -> keto-phenylpyruvate + L-glutamate in the cytoplasm. phenylalanine transaminase (No1), encoded by ARO8 [YGL202W].
- keto-phenylpyruvate + L-glutamate + 2.3148e-07 prot_P53090 -> 2-oxoglutarate + L-phenylalanine in the cytoplasm. phenylalanine transaminase (reversible) (No1), encoded by ARO8 [YGL202W].
- 2-oxoglutarate + L-tryptophan + 7.9365e-07 prot_P53090 -> indole-3-pyruvate + L-glutamate in the cytoplasm. tryptophan transaminase (No1), encoded by ARO8 [YGL202W].
- 3-(4-hydroxyphenyl)pyruvate + L-glutamate + 2.3148e-07 prot_P53090 -> 2-oxoglutarate + L-tyrosine in the cytoplasm. tyrosine transaminase (No1), encoded by ARO8 [YGL202W].
- 2-oxoglutarate + L-2-aminoadipate -> pmet_r_0018_REV in the cytoplasm. 2-aminoadipate transaminase (reversible) (arm), encoded by YER152C or ARO8 [YGL202W] or BNA3 [YJL060W].
- 9.992e-07 prot_P10356 + pmet_r_0018_REV -> 2-oxoadipic acid + L-glutamate in the cytoplasm. 2-aminoadipate transaminase (reversible) (No1), encoded by YER152C.
- 9.992e-07 prot_P53090 + pmet_r_0018_REV -> 2-oxoadipic acid + L-glutamate in the cytoplasm. 2-aminoadipate transaminase (reversible) (No2), encoded by ARO8 [YGL202W].
- 3.6216e-05 prot_P47039 + pmet_r_0018_REV -> 2-oxoadipic acid + L-glutamate in the cytoplasm. 2-aminoadipate transaminase (reversible) (No3), encoded by BNA3 [YJL060W].
- 2-oxoglutarate + L-tyrosine + 5.5556e-07 prot_P53090 -> 3-(4-hydroxyphenyl)pyruvate + L-glutamate in the cytoplasm. tyrosine transaminase (reversible) (No1), encoded by ARO8 [YGL202W].
- pmet_r_0018 + 2.3148e-07 prot_P53090 -> 2-oxoglutarate + L-2-aminoadipate in the cytoplasm. 2-aminoadipate transaminase (No2), encoded by ARO8 [YGL202W].
- pmet_r_0018 + 1.8038e-07 prot_P47039 -> 2-oxoglutarate + L-2-aminoadipate in the cytoplasm. 2-aminoadipate transaminase (No3), encoded by BNA3 [YJL060W].

Genes: YER152C, ARO8, BNA3, COQ4, COQ8, COQ6, COQ9, COQ5, COQ3, CAT5, COQ2